Porphyrin and chlorophyll metabolism in Streptococcus pyogenes STAB1102
Subsystem of 1437008.3 (emmamglass/PATHGENN), a genome-scale metabolic model of Streptococcus pyogenes STAB1102. It holds 5 reactions and 9 genes.
The model file names no subsystems; reactions are grouped by the subsystem or pathway that their identifiers have in BiGG, VMH, KEGG or MetaCyc, so a group may be only a fragment of its pathway.
Gene identifiers with a prefix, such as bpsa:BBU_1201, appear to be sequence matches in KEGG and can belong to other species.

reaction | equation | compartment | EC | gene rule | PMID
CobT | Nicotinate ribonucleotide + Dimethylbenzimidazole <-> Niacin + alpha-Ribazole 5'-phosphate + H+ | cytosol | 2.4.2.21 | bpsa:BBU_1201 or bpl:BURPS1106A_1037 | -
S-Adenosyl-L-Methionine:Cobalt-Precorrin-5B (C1)-Methyltransferase | Cobalt-precorrin 5B + S-Adenosyl-L-methionine <-> Cobalt-precorrin 6 + S-Adenosyl-homocysteine + H+ | cytosol | 2.1.1.195 | fpr:FP2_02770 or fpra:CG447_11805 or pth:PTH_0951 or fpa:FPR_29210 | -
Anaerobic Cobalt Chelatase | Co2+ + Sirohydrochlorin <-> Cobalt-precorrin 2 + 2 H+ | cytosol | 4.99.1.3 | kal:KALB_1452 | -
Coproporphyrinogen-Iii:S-Adenosyl-L-Methionine Oxidoreductase(Decarboxylating) | CoproporphyrinogenIII + 2 S-Adenosyl-L-methionine <-> 2 L-Methionine + ProtoporphyrinogenIX + 2 5'-Deoxyadenosine + 2 CO2 | cytosol | 1.3.98.3, 1.3.99.22 | bwh:A9C19_05950 | -
adenosylcobyric acid synthase (glutamine-hydrolysing) | Adenosyl cobyrinate diamide + 4 H2O + 4 ATP + 4 L-Glutamine <-> Adenosylcobyric acid + 4 ADP + 4 Phosphate + 4 L-Glutamate + 4 H+ | cytosol | 6.3.5.10 | mete:tca_00754 | -

Genes: bpsa:BBU_1201, bpl:BURPS1106A_1037, fpr:FP2_02770, fpra:CG447_11805, pth:PTH_0951, fpa:FPR_29210, kal:KALB_1452, bwh:A9C19_05950, mete:tca_00754